One subsystem of Generated by homology with MetaCyc database (JunGeng/Microbiota-D3), a genome-scale metabolic model of Pseudocoprococcus catus: 3 reactions and 2 genes.

reaction | equation | compartment | EC | gene rule | PMID
demethyl-phosphinothricin N-acetyltransferase | acetyl-CoA + demethyl-L-phosphinothricin → CoA + N-acetyldemethyl-L-phosphinothricin + H+ | system | 2.3.1.183 | WP_117528400.1 | 19516340
carboxyphosphonoenolpyruvate phosphonomutase | 1-carboxyvinyl carboxyphosphonate → carboxyphosphinopyruvate | system | 2.7.8.23 | WP_117528257.1 | 1330557
carboxyphosphinopyruvate decarboxylase | carboxyphosphinopyruvate + H+ → 3-(hydroxyphosphinoyl)pyruvate + CO2 | system | 2.7.8.23 | WP_117528257.1 | 1330557

Subsystem: phosphinothricin tripeptide biosynthesis